Reactions with no subsystem in Shewanella frigidimarina NCIMB 400 (part 3 of 4)
Subsystem of Shewanella frigidimarina NCIMB 400 SEED model (ModelSEED/ProjectNotebooks), a genome-scale metabolic model of Shewanella frigidimarina NCIMB 400. It holds 651 reactions and 401 genes.

reaction | equation | compartment | EC | gene rule | PMID
rxn05392: 7-methyl-octanoyl-ACP:malonyl-[acyl-carrier-protein] C-acyltransferase (decarboxylating) | H+ + Malonyl-acyl-carrierprotein- + 7-methyl-octanoyl-ACP => CO2 + ACP + 9-methyl-3-oxo-decanoyl-ACP | cytosol | 2.3.1.0 | peg.1449 and peg.1453 | -
rxn05393: 9-methyl-3-oxo-decanoyl-ACP:NADP+ oxidoreductase | NADPH + H+ + 9-methyl-3-oxo-decanoyl-ACP <=> NADP + 9-methyl-3-hydroxy-decanoyl-ACP | cytosol | 1.1.1.0 | peg.1451 | -
rxn05394: 9-methyl-3-hydroxy-decanoyl-ACP hydro-lyase | 9-methyl-3-hydroxy-decanoyl-ACP <=> H2O + 9-methyl-trans-dec-2-enoyl-ACP | cytosol | 4.2.1.0 | peg.1230 | -
rxn05395: 9-methyl-trans-dec-2-enoyl-ACP:NADP+ oxidoreductase (A-specific) | NADPH + H+ + 9-methyl-trans-dec-2-enoyl-ACP => NADP + 9-methyl-decanoyl-ACP | cytosol | 1.3.1.0 | GAP FILLING | -
rxn05396: 9-methyl-decanoyl-ACP:malonyl-[acyl-carrier-protein] C-acyltransferase (decarboxylating) | H+ + Malonyl-acyl-carrierprotein- + 9-methyl-decanoyl-ACP => CO2 + ACP + 11-methyl-3-oxo-dodecanoyl-ACP | cytosol | 2.3.1.0 | peg.1449 and peg.1453 | -
rxn05397: 11-methyl-3-oxo-dodecanoyl-ACP:NADP+ oxidoreductase | NADPH + H+ + 11-methyl-3-oxo-dodecanoyl-ACP <=> NADP + 11-methyl-3-hydroxy-dodecanoyl-ACP | cytosol | 1.1.1.0 | peg.1451 | -
rxn05398: 11-methyl-3-hydroxy-dodecanoyl-ACP hydro-lyase | 11-methyl-3-hydroxy-dodecanoyl-ACP <=> H2O + 11-methyl-trans-dodec-2-enoyl-ACP | cytosol | 4.2.1.0 | peg.1230 | -
rxn05399: 11-methyl-trans-dodec-2-enoyl-ACP:NADP+ oxidoreductase (A-specific) | NADPH + H+ + 11-methyl-trans-dodec-2-enoyl-ACP => NADP + 11-methyl-dodecanoyl-ACP | cytosol | 1.3.1.0 | GAP FILLING | -
rxn05400: 11-methyl-dodecanoyl-ACP:malonyl-[acyl-carrier-protein] C-acyltransferase (decarboxylating) | H+ + Malonyl-acyl-carrierprotein- + 11-methyl-dodecanoyl-ACP => CO2 + ACP + 13-methyl-3-oxo-tetra-decanoyl-ACP | cytosol | 2.3.1.0 | peg.1449 and peg.1453 | -
rxn05401: 13-methyl-3-oxo-tetra-decanoyl-ACP:NADP+ oxidoreductase | NADPH + H+ + 13-methyl-3-oxo-tetra-decanoyl-ACP <=> NADP + 13-methyl-3-hydroxy-tetra-decanoyl-ACP | cytosol | 1.1.1.0 | peg.1451 | -
rxn05402: 13-methyl-3-hydroxy-tetra-decanoyl-ACP hydro-lyase | 13-methyl-3-hydroxy-tetra-decanoyl-ACP <=> H2O + 13-methyl-trans-tetra-dec-2-enoyl-ACP | cytosol | 4.2.1.0 | peg.1230 | -
rxn05403: 13-methyl-trans-tetra-dec-2-enoyl-ACP:NADP+ oxidoreductase (A-specific) | NADPH + H+ + 13-methyl-trans-tetra-dec-2-enoyl-ACP => NADP + 13-methyl-tetra-decanoyl-ACP | cytosol | 1.3.1.0 | GAP FILLING | -
rxn05404: 13-methyl-tetra-decanoyl-ACP:malonyl-[acyl-carrier-protein] C-acyltransferase (decarboxylating) | H+ + Malonyl-acyl-carrierprotein- + 13-methyl-tetra-decanoyl-ACP => CO2 + ACP + 15-methyl-3-oxo-hexa-decanoyl-ACP | cytosol | 2.3.1.0 | peg.1449 and peg.1453 | -
rxn05405: 15-methyl-3-oxo-hexa-decanoyl-ACP:NADP+ oxidoreductase | NADPH + H+ + 15-methyl-3-oxo-hexa-decanoyl-ACP <=> NADP + 15-methyl-3-hydroxy-hexa-decanoyl-ACP | cytosol | 1.1.1.0 | peg.1451 | -
rxn05406: 15-methyl-3-hydroxy-hexa-decanoyl-ACP hydro-lyase | 15-methyl-3-hydroxy-hexa-decanoyl-ACP <=> H2O + 15-methyl-trans-hexa-dec-2-enoyl-ACP | cytosol | 4.2.1.0 | peg.1230 | -
rxn05444: 15-methyl-trans-hexa-dec-2-enoyl-ACP:NAD+ oxidoreductase (A-specific) | NADH + H+ + 15-methyl-trans-hexa-dec-2-enoyl-ACP => NAD + 15-methyl-hexa-decanoyl-ACP | cytosol | 1.3.1.0 | GAP FILLING | -
rxn05410: 4-methyl-3-oxo-pentanoyl-ACP:NADP+ oxidoreductase | NADPH + H+ + 4-methyl-3-oxo-pentanoyl-ACP <=> NADP + 4-methyl-3-hydroxy-pentanoyl-ACP | cytosol | 1.1.1.0 | peg.1451 | -
rxn05411: 4-methyl-3-hydroxy-pentanoyl-ACP hydro-lyase | 4-methyl-3-hydroxy-pentanoyl-ACP <=> H2O + 4-methyl-trans-pent-2-enoyl-ACP | cytosol | 4.2.1.0 | peg.1230 | -
rxn10226: isoheptadecanoyl-CDPdiacylglycerol-serine O-phosphatidyltransferase | L-Serine + CDP-1,2-diisoheptadecanoylglycerol => CMP + H+ + Diisoheptadecanoylphosphatidylserine | cytosol | 2.7.8.8 | (peg.1858) or (peg.639) | -
rxn10232: isoheptadecanoyl-phosphatidylserine decarboxylase | 2 H+ + Diisoheptadecanoylphosphatidylserine <=> CO2 + Diisoheptadecanoylphosphatidylethanolamine | cytosol | 4.1.1.65 | peg.3187 | -
rxn05466: Ammonia transport via diffusion | NH3 [extracellular] <=> NH3 [cytosol] | several | - | (peg.594) or (peg.705) | -
rxn08707: Heme O synthase | H2O + Heme + Farnesyldiphosphate <=> PPi + hemeO | cytosol | 2.5.1.- | (peg.213) or (peg.240) | -
rxn05536: Dipeptide transport via ABC system (met-ala) | H2O [cytosol] + ATP [cytosol] + met-L-ala-L [extracellular] => ADP [cytosol] + Phosphate [cytosol] + H+ [cytosol] + met-L-ala-L [cytosol] | several | 3.A.1.5.- | peg.2474 and peg.2475 | -
rxn12636: aminopeptidase | H2O + H+ + met-L-ala-L <=> L-Alanine + L-Methionine | cytosol | - | (peg.1218) or (peg.1398) or (peg.2155) or (peg.3114) or (peg.3144) or (peg.882) or (peg.917) | -
rxn12644: aminopeptidase | H2O + ala-L-Thr-L <=> L-Alanine + L-Threonine | cytosol | 3.4.11.2 | (peg.1218) or (peg.1398) or (peg.2155) or (peg.3114) or (peg.3144) or (peg.882) or (peg.917) | -
rxn05296: Protein synthesis (B. subtilis) | 0.4928 L-Glutamate + 0.7723 Glycine + 0.5051 L-Alanine + 0.6114 L-Lysine + 0.2801 L-Aspartate + 0.3653 L-Arginine + 0.4928 L-Glutamine + 0.4091 L-Serine + 0.2145 L-Methionine + 0.1028 L-Tryptophan + 0.3329 L-Phenylalanine + 0.2097 L-Tyrosine + 0.1073 L-Cysteine + 0.6555 L-Leucine + 0.1546 L-Histidine + 0.3041 L-Proline + 0.2801 L-Asparagine + 0.5807 L-Valine + 0.3526 L-Threonine + 0.5107 L-Isoleucine <=> Protein | cytosol | - | peg.1013 and peg.1067 and peg.1219 and peg.1235 and peg.136 and peg.137 and peg.138 and peg.141 and peg.142 and peg.1447 and peg.145 and peg.146 and peg.147 and peg.148 and peg.149 and peg.150 and peg.151 and peg.152 and peg.153 and peg.154 and peg.155 and peg.156 and peg.157 and peg.158 and peg.159 and peg.160 and peg.161 and peg.162 and peg.163 and peg.164 and peg.1642 and peg.1643 and peg.165 and peg.167 and peg.168 and peg.169 and peg.171 and peg.1735 and peg.1957 and peg.1958 and peg.1960 and peg.2099 and peg.2114 and peg.2173 and peg.23 and peg.2493 and peg.2605 and peg.2641 and peg.2772 and peg.2775 and peg.2800 and peg.2803 and peg.2852 and peg.2873 and peg.2965 and peg.2966 and peg.3212 and peg.3213 and peg.3215 and peg.3223 and peg.3224 and peg.3581 and peg.3585 and peg.3644 and peg.3645 and peg.368 and peg.3873 and peg.558 and peg.6 and peg.670 and peg.7 and peg.875 and peg.946 | -
rxn12642: aminopeptidase | H2O + Ala-His <=> L-Alanine + L-Histidine | cytosol | 3.4.11.2 | (peg.1218) or (peg.1398) or (peg.2155) or (peg.3114) or (peg.3144) or (peg.882) or (peg.917) | -
rxn12639: aminopeptidase | H2O + Ala-Gln <=> L-Alanine + L-Glutamine | cytosol | 3.4.11.2 | (peg.1218) or (peg.1398) or (peg.2155) or (peg.3114) or (peg.3144) or (peg.882) or (peg.917) | -
rxn12640: aminopeptidase | H2O + ala-L-glu-L <=> L-Glutamate + L-Alanine | cytosol | - | (peg.1218) or (peg.1398) or (peg.2155) or (peg.3114) or (peg.3144) or (peg.882) or (peg.917) | -
rxn05298: GLUt4i | L-Glutamate [extracellular] + Na+ [extracellular] <=> L-Glutamate [cytosol] + Na+ [cytosol] | several | - | peg.504 | -
rxn12634: aminopeptidase | H2O + gly-glu-L <=> L-Glutamate + Glycine | cytosol | - | (peg.1218) or (peg.1398) or (peg.2155) or (peg.3114) or (peg.3144) or (peg.882) or (peg.917) | -
rxn01204: 4-Aminobutanoate:2-oxoglutarate aminotransferase | 2-Oxoglutarate + GABA <=> L-Glutamate + 4-Oxobutanoate | cytosol | 2.6.1.19 | (peg.2884) or (peg.2891) | -
rxn00350: glutathione hydralase (periplasmic) | H2O + GSH <=> L-Glutamate + Cys-Gly | cytosol | 2.3.2.2 | peg.2248 | -
rxn02791: (5-Glutamyl)-peptide:amino-acid 5-glutamyltransferase | L-Glutamate + L-3-Cyanoalanine <=> H2O + gamma-Glutamyl-beta-cyanoalanine | cytosol | 2.3.2.2 | peg.2248 | -
rxn00194: L-Glutamate 1-carboxy-lyase | L-Glutamate + H+ => CO2 + GABA | cytosol | 4.1.1.15 | peg.2537 | -
rxn01459: 4-Aminobutyraldehyde:NAD+ oxidoreductase | H2O + NADP + 4-Aminobutanal <=> NADPH + 2 H+ + GABA | cytosol | 1.2.1.3 | (peg.841) or (peg.894) | -
rxn01851: 4-aminobutanal:NAD+ 1-oxidoreductase | H2O + NAD + 4-Aminobutanal <=> NADH + 2 H+ + GABA | cytosol | 1.2.1.3 | (peg.841) or (peg.894) | -
rxn00527: L-Tyrosine:2-oxoglutarate aminotransferase | 2-Oxoglutarate + L-Tyrosine <=> L-Glutamate + p-hydroxyphenylpyruvate | cytosol | 2.6.1.1 | peg.1652 | -
rxn00493: L-Phenylalanine:2-oxoglutarate aminotransferase | 2-Oxoglutarate + L-Phenylalanine <=> L-Glutamate + Phenylpyruvate | cytosol | 2.6.1.1 | peg.1652 | -
rxn02792: (5-Glutamyl)-peptide:amino-acid 5-glutamyltransferase | L-Glutamate + H+ + L-3-Cyanoalanine => H2O + CO2 + gamma-Glutamyl-3-aminopropiononitrile | cytosol | 2.3.2.2 | peg.2248 | -
rxn02339: 4-Hydroxy-L-glutamate:2-oxoglutarate aminotransferase | 2-Oxoglutarate + 4-Hydroxy-L-glutamate <=> L-Glutamate + 4-Hydroxy-2-oxoglutarate | cytosol | 2.6.1.23 | (peg.1956) or (peg.2058) | -
rxn01210: 10-Formyltetrahydrofolate:L-glutamate ligase (ADP-forming) | ATP + L-Glutamate + 10-Formyltetrahydrofolate => ADP + Phosphate + H+ + 10-Formyl-THF-L-glutamate | cytosol | 6.3.2.12 | peg.1348 | -
rxn00650: membrane alanyl aminopeptidase | H2O + Cys-Gly <=> Glycine + L-Cysteine | cytosol | 3.4.11.2 | (peg.1218) or (peg.1398) or (peg.2155) or (peg.3114) or (peg.3144) or (peg.882) or (peg.917) | -
rxn12846: Gly-Phe aminopeptidase | H2O + Gly-Phe <=> Glycine + L-Phenylalanine | cytosol | 3.4.11.2 | (peg.1218) or (peg.1398) or (peg.2155) or (peg.3114) or (peg.3144) or (peg.882) or (peg.917) | -
rxn12637: aminopeptidase | H2O + gly-asp-L <=> Glycine + L-Aspartate | cytosol | 3.4.11.2 | (peg.1218) or (peg.1398) or (peg.2155) or (peg.3114) or (peg.3144) or (peg.882) or (peg.917) | -
rxn12844: Gly-Cys aminopeptidase | H2O + Gly-Cys <=> Glycine + L-Cysteine | cytosol | 3.4.11.2 | (peg.1218) or (peg.1398) or (peg.2155) or (peg.3114) or (peg.3144) or (peg.882) or (peg.917) | -
rxn12645: aminopeptidase | H2O + gly-asn-L <=> Glycine + L-Asparagine | cytosol | 3.4.11.2 | (peg.1218) or (peg.1398) or (peg.2155) or (peg.3114) or (peg.3144) or (peg.882) or (peg.917) | -
rxn12847: Gly-Try aminopeptidase | H2O + Gly-Tyr <=> Glycine + L-Tyrosine | cytosol | 3.4.11.2 | (peg.1218) or (peg.1398) or (peg.2155) or (peg.3114) or (peg.3144) or (peg.882) or (peg.917) | -
rxn05735: aldehyde dehydrogenase (aminoacetaldehyde, NAD) | H2O + NAD + Aminoacetaldehyde <=> NADH + Glycine + 2 H+ | cytosol | - | (peg.841) or (peg.894) | -
rxn10537: glycine reversible transport via sodium symport | Glycine [extracellular] + Na+ [extracellular] <=> Glycine [cytosol] + Na+ [cytosol] | several | - | peg.2779 | -
rxn12845: Gly-Leu aminopeptidase | H2O + Gly-Leu <=> Glycine + L-Leucine | cytosol | 3.4.11.2 | (peg.1218) or (peg.1398) or (peg.2155) or (peg.3114) or (peg.3144) or (peg.882) or (peg.917) | -
rxn12635: aminopeptidase | H2O + Gly-Met <=> Glycine + L-Methionine | cytosol | 3.4.11.2 | (peg.1218) or (peg.1398) or (peg.2155) or (peg.3114) or (peg.3144) or (peg.882) or (peg.917) | -
rxn12641: aminopeptidase | H2O + L-alanylglycine <=> Glycine + L-Alanine | cytosol | 3.4.13.18 | (peg.1218) or (peg.1398) or (peg.2155) or (peg.3114) or (peg.3144) or (peg.882) or (peg.917) | -
rxn12646: aminopeptidase | H2O + Gly-Gln <=> Glycine + L-Glutamine | cytosol | 3.4.13.18 | (peg.1218) or (peg.1398) or (peg.2155) or (peg.3114) or (peg.3144) or (peg.882) or (peg.917) | -
rxn00414: Carbon-dioxide:L-glutamine amido-ligase (ADP-forming, | H2O + 2 ATP + L-Glutamine + H2CO3 => 2 ADP + Phosphate + L-Glutamate + H+ + Carbamoylphosphate | cytosol | 6.3.5.5 | peg.928 and peg.929 | -
rxn01018: Carbamoyl-phosphate:L-aspartate carbamoyltransferase | L-Aspartate + Carbamoylphosphate => Phosphate + 2 H+ + N-Carbamoyl-L-aspartate | cytosol | 2.1.3.2 | peg.2860 | -
rxn01465: (S)-Dihydroorotate amidohydrolase | H2O + S-Dihydroorotate <=> H+ + N-Carbamoyl-L-aspartate | cytosol | 3.5.2.3 | peg.563 | -
rxn02286: UDP-N-acetylmuramate:L-alanine ligase (ADP-forming) | ATP + L-Alanine + UDP-MurNAc => ADP + Phosphate + H+ + UDP-N-acetylmuramoyl-L-alanine | cytosol | 6.3.2.8 | peg.3623 | -
rxn02008: UDP-N-acetylmuramoyl-L-alanine:D-glutamate ligase(ADP-forming) | ATP + D-Glutamate + UDP-N-acetylmuramoyl-L-alanine => ADP + Phosphate + H+ + UDP-N-acetylmuramoyl-L-alanyl-D-glutamate | cytosol | 6.3.2.9 | peg.3626 | -
rxn12643: aminopeptidase | H2O + Ala-Leu <=> L-Alanine + L-Leucine | cytosol | 3.4.11.2 | (peg.1218) or (peg.1398) or (peg.2155) or (peg.3114) or (peg.3144) or (peg.882) or (peg.917) | -
rxn12633: aminopeptidase | H2O + ala-L-asp-L <=> L-Alanine + L-Aspartate | cytosol | 3.4.11.2 | (peg.1218) or (peg.1398) or (peg.2155) or (peg.3114) or (peg.3144) or (peg.882) or (peg.917) | -
rxn00262: L-Aspartic acid:oxygen oxidoreductase (deaminating) | H2O + O2 + L-Aspartate => NH3 + H2O2 + Oxaloacetate | cytosol | 1.4.3.2 | peg.2819 | -
rxn05243: Branched chain amino acid:H+ symporter (Leucine) | H+ [extracellular] + L-Leucine [extracellular] <=> H+ [cytosol] + L-Leucine [cytosol] | several | - | peg.630 | -
rxn06077: L-methionine:oxidized-thioredoxin S-oxidoreductase | H2O + L-Methionine + trdox <=> L-Methionine S-oxide + trdrd | cytosol | 1.8.4.13 | (peg.1441) or (peg.1869) | -
rxn05234: Ribonucleotide reductase: GTP | GTP + trdrd => H2O + dGTP + trdox | cytosol | 1.17.4.2 | peg.2349 | -
rxn06076: 2'-Deoxycytidine diphosphate:oxidized-thioredoxin 2'-oxidoreductase | CDP + trdrd => H2O + dCDP + trdox | cytosol | 1.17.4.1 | peg.2065 and peg.2066 | -
rxn05232: Ribonucleotide reductase: ATP | ATP + trdrd => H2O + dATP + trdox | cytosol | 1.17.4.2 | peg.2349 | -
rxn05235: Ribonucleotide reductase: CTP | CTP + trdrd => H2O + dCTP + trdox | cytosol | 1.17.4.2 | peg.2349 | -
rxn05233: Ribonucleotide reductase: GDP | GDP + trdrd => H2O + dGDP + trdox | cytosol | 1.17.4.1 | peg.2065 and peg.2066 | -
rxn05231: Ribonucleotide reductase: ADP | ADP + trdrd => H2O + dADP + trdox | cytosol | 1.17.4.1 | peg.2065 and peg.2066 | -
rxn05256: APSPTi | APS + trdrd => AMP + Sulfite + trdox | cytosol | 1.8.4.10 | (peg.2021) or (peg.3065) | -
rxn06075: 2'-Deoxyuridine 5'-diphosphate:oxidized-thioredoxin | UDP + trdrd => H2O + dUDP + trdox | cytosol | 1.17.4.1 | peg.2065 and peg.2066 | -
rxn05236: Ribonucleotide reductase: UTP | UTP + trdrd => H2O + dUTP + trdox | cytosol | 1.17.4.2 | peg.2349 | -
rxn09296: hydrogen peroxide reductase (thioredoxin) | H2O2 + trdrd => 2 H2O + trdox | cytosol | 1.11.1.- | (peg.181) or (peg.3398) or (peg.442) or (peg.826) | -
rxn09310: thiazole phosphate synthesis | ATP + L-Tyrosine + L-Cysteine + 1-deoxy-D-xylulose5-phosphate => H2O + CO2 + PPi + AMP + L-Alanine + 4-Methyl-5--2-phosphoethyl-thiazole + 4-Hydroxy-benzylalcohol | cytosol | - | (peg.2022 and peg.2126 and peg.2127 and peg.2128 and peg.2672) or (peg.2126 and peg.2127 and peg.2128 and peg.2331 and peg.2672) or (peg.2126 and peg.2127 and peg.2128 and peg.2672 and peg.3054) | -
rxn12376: transport of 4-hydroxybenzyl alcohol [extraorganism-cytosol](passive) | 4-Hydroxy-benzylalcohol [extracellular] <=> 4-Hydroxy-benzylalcohol [cytosol] | several | - | GAP FILLING | -
rxn05301: TYRt6 | H+ [extracellular] + L-Tyrosine [extracellular] <=> H+ [cytosol] + L-Tyrosine [cytosol] | several | 2.A.3.1.- | peg.549 | -
rxn00566: L-Cysteine L-homocysteine-lyase (deaminating) | H2O + L-Cysteine => NH3 + Pyruvate + H2S | cytosol | 4.4.1.1 | peg.1564 | -
rxn05226: Glucose-phosphotransferase (PTS) system | D-Glucose [extracellular] + Phosphoenolpyruvate [cytosol] <=> Pyruvate [cytosol] + D-glucose-6-phosphate [cytosol] | several | 2.7.1.69 | peg.1213 and peg.1699 | -
rxn00499: (S)-Lactate:NAD+ oxidoreductase | NAD + L-Lactate <=> NADH + Pyruvate + H+ | cytosol | 1.1.1.27 | GAP FILLING | -
rxn01977: alpha-D-Glucose 6-phosphate ketol-isomerase | D-glucose-6-phosphate <=> beta-D-Glucose 6-phosphate | cytosol | 5.1.3.15 | peg.2784 | -
rxn00704: alpha-D-Glucose 1-phosphate 1,6-phosphomutase | Glucose-1-phosphate <=> D-glucose-6-phosphate | cytosol | 5.4.2.2 | GAP FILLING | -
rxn00509: Succinate-semialdehyde:NADP+ oxidoreductase | H2O + NADP + 4-Oxobutanoate <=> NADPH + Succinate + 2 H+ | cytosol | 1.2.1.16 | (peg.1963) or (peg.2885) | -
rxn08527: fumarate reductase | Fumarate + Menaquinol 8 <=> Succinate + Menaquinone 8 | cytosol | 1.3.99.1 | (peg.2262 and peg.2263 and peg.2264 and peg.2480 and peg.3878) or (peg.2262 and peg.2263 and peg.2264 and peg.3878) or (peg.439 and peg.440) or (peg.643 and peg.644) | -
rxn05654: succinate transporter in/out via proton symport | Succinate [extracellular] + H+ [extracellular] <=> Succinate [cytosol] + H+ [cytosol] | several | 2.A.56.-.- | peg.2606 | -
rxn08528: fumarate reductase | Fumarate + 2-Demethylmenaquinol 8 <=> Succinate + 2-Demethylmenaquinone 8 | cytosol | 1.3.99.1 | (peg.2262 and peg.2263 and peg.2264 and peg.2480 and peg.3878) or (peg.2262 and peg.2263 and peg.2264 and peg.3878) or (peg.439 and peg.440) or (peg.643 and peg.644) | -
rxn00508: Succinate-semialdehyde:NAD+ oxidoreductase | H2O + NAD + 4-Oxobutanoate <=> NADH + Succinate + 2 H+ | cytosol | 1.2.1.16 | peg.1963 | -
rxn09272: succinate dehydrogenase (irreversible) | Succinate + Ubiquinone-8 <=> Fumarate + Ubiquinol-8 | cytosol | 1.3.99.1 | (peg.2262 and peg.2263 and peg.2264 and peg.2480 and peg.3878) or (peg.2262 and peg.2263 and peg.2264 and peg.3878) or (peg.439 and peg.440) or (peg.643 and peg.644) | -
rxn05561: fumarate transport in/out via proton symport | H+ [extracellular] + Fumarate [extracellular] <=> H+ [cytosol] + Fumarate [cytosol] | several | 2.A.56.-.- | peg.2606 | -
rxn09180: protoporphyrinogen oxidase (anaerobic) | 3 Fumarate + ProtoporphyrinogenIX <=> 3 Succinate + Protoporphyrin | cytosol | 1.3.3.4 | (peg.17 and peg.19) or (peg.772) | -
rxn08976: NADH dehydrogenase (demethylmenaquinone-8 & 0 protons) | NADH + H+ + 2-Demethylmenaquinone 8 => NAD + 2-Demethylmenaquinol 8 | cytosol | 1.6.5.3 | (peg.2764) or (peg.3283) or (peg.560) | -
rxn10128: Trimethylamine N-oxide reductase (demethylmenaquinol 8) | H+ [extracellular] + (CH3)3NO [extracellular] + 2-Demethylmenaquinol 8 [cytosol] <=> H2O [extracellular] + (CH3)3N [extracellular] + 2-Demethylmenaquinone 8 [cytosol] | several | - | peg.1928 | -
rxn10127: Trimethylamine N-oxide reductase (menaquinol 8) | H+ [extracellular] + (CH3)3NO [extracellular] + Menaquinol 8 [cytosol] <=> H2O [extracellular] + (CH3)3N [extracellular] + Menaquinone 8 [cytosol] | several | - | peg.1928 | -
rxn08971: NADH dehydrogenase (menaquinone-8 & 0 protons) | NADH + H+ + Menaquinone 8 => NAD + Menaquinol 8 | cytosol | 1.6.5.3 | (peg.2764) or (peg.3283) or (peg.560) | -
rxn10806: cytochrome oxidase bd (menaquinol-8: 2 protons) | 0.5 O2 [cytosol] + 2 H+ [cytosol] + Menaquinol 8 [cytosol] => H2O [cytosol] + 2 H+ [extracellular] + Menaquinone 8 [cytosol] | several | - | (peg.1092 and peg.1093) or (peg.214 and peg.215 and peg.216) or (peg.3175 and peg.3176) or (peg.3878) | -
rxn10121: Nitrate reductase (Menaquinol-8) | 2 H+ [cytosol] + Nitrate [cytosol] + Menaquinol 8 [cytosol] <=> H2O [cytosol] + 2 H+ [extracellular] + Nitrite [cytosol] + Menaquinone 8 [cytosol] | several | - | (peg.1457) or (peg.1461) or (peg.2450) or (peg.528) | -
rxn00569: ammonium-hydroxide:NAD(P)+ oxidoreductase | 3 NADPH + 5 H+ + Nitrite => 2 H2O + 3 NADP + NH3 | cytosol | 1.7.1.4 | peg.1461 and peg.1462 | -
rxn03978: ammonia:ferricytochrome-c oxidoreductase | 2 H2O + NH3 + 6 Cytochrome c3+ <=> 8 H+ + Nitrite + 6 Cytochrome c2+ | cytosol | 1.7.2.2 | (peg.2916) or (peg.592) | -
rxn00568: ammonium-hydroxide:NADP+ oxidoreductase | 3 NADH + 5 H+ + Nitrite => 2 H2O + 3 NAD + NH3 | cytosol | 1.7.1.4 | peg.1457 and peg.1461 and peg.1462 | -
rxn10120: Nitrate reductase (Ubiquinol-8) | 2 H+ [cytosol] + Nitrate [cytosol] + Ubiquinol-8 [cytosol] <=> H2O [cytosol] + 2 H+ [extracellular] + Nitrite [cytosol] + Ubiquinone-8 [cytosol] | several | 1.7.99.4 | (peg.1457) or (peg.2448 and peg.2449 and peg.2450) or (peg.527 and peg.528) | -
rxn05625: nitrite transport in via proton symport | H+ [extracellular] + Nitrite [extracellular] <=> H+ [cytosol] + Nitrite [cytosol] | several | - | peg.1463 | -
rxn10043: cytochrome-c oxidase (H+/e- = 2) | 0.5 O2 [cytosol] + 6 H+ [cytosol] + 2 Cytochrome c2+ [cytosol] <=> H2O [cytosol] + 4 H+ [extracellular] + 2 Cytochrome c3+ [cytosol] | several | 1.9.3.1 | peg.244 and peg.246 and peg.247 | -
rxn10119: Hydrogenase (menaquinone8: 2 protons) | 2 H+ [cytosol] + H2 [cytosol] + Menaquinone 8 [cytosol] => 2 H+ [extracellular] + Menaquinol 8 [cytosol] | several | 1.18.99.1 | peg.2036 | -
rxn08336: dihydroorotic acid (menaquinone-8) | S-Dihydroorotate + Menaquinone 8 => Orotate + Menaquinol 8 | cytosol | 1.3.3.1 | peg.2149 | -
rxn01362: Orotidine-5'-phosphate:pyrophosphate phosphoribosyltransferase | PRPP + Orotate => PPi + Orotidylic acid | cytosol | 2.4.2.10 | peg.3653 | -
rxn00710: Orotidine-5'-phosphate carboxy-lyase | H+ + Orotidylic acid => CO2 + UMP | cytosol | 4.1.1.23 | peg.2051 | -
rxn10117: Hydrogenase (Demethylmenaquinone-8: 2 protons) | 2 H+ [cytosol] + H2 [cytosol] + 2-Demethylmenaquinone 8 [cytosol] => 2 H+ [extracellular] + 2-Demethylmenaquinol 8 [cytosol] | several | 1.18.99.1 | peg.2036 | -
rxn10094: S-adenosylmethione:2-demethylmenaquinone methyltransferase | S-Adenosyl-L-methionine + 2-Demethylmenaquinone 8 => S-Adenosyl-homocysteine + H+ + Menaquinone 8 | cytosol | - | peg.455 | -
rxn11944: Methyltransferase | S-Adenosyl-homocysteine + H+ + 5-Methyltetrahydropteroyltri-L-glutamate <=> S-Adenosyl-L-methionine + Tetrahydropteroyltri-L-glutamate | cytosol | 2.1.1.- | (peg.3406) or (peg.786 and peg.787) | -
rxn08180: Biotin synthase | S-Adenosyl-L-methionine + S + Dethiobiotin => L-Methionine + H+ + BIOT + 5'-Deoxyadenosine | cytosol | 2.8.1.6 | peg.1429 | -
rxn11946: 3-demethylubiquinone-9 3-o-methyltransferase | S-Adenosyl-L-methionine + 2-Octaprenyl-3-methyl-5-hydroxy-6-methoxy-1,4-benzoquinone <=> S-Adenosyl-homocysteine + Ubiquinone-8 | cytosol | 2.1.1.64 | peg.2063 | -
rxn01870: D-Fructose 1-phosphate D-glyceraldehyde-3-phosphate-lyase | D-fructose-1-phosphate <=> Glycerone-phosphate + D-Glyceraldehyde | cytosol | 4.1.2.13 | peg.618 | -
rxn00743: Glycerone phosphate phosphohydrolase (alkaline optimum) | H2O + Glycerone-phosphate => Phosphate + H+ + Glycerone | cytosol | 3.1.3.1 | (peg.2439 and peg.2440) or (peg.516) | -
rxn05168: L-Valine-ABC transport | H2O [cytosol] + ATP [cytosol] + L-Valine [extracellular] => ADP [cytosol] + Phosphate [cytosol] + H+ [cytosol] + L-Valine [cytosol] | several | 3.6.3.22 | peg.1770 and peg.1771 | -
rxn05669: L-valine transport in via proton symport | H+ [extracellular] + L-Valine [extracellular] <=> H+ [cytosol] + L-Valine [cytosol] | several | - | peg.630 | -
rxn05544: Dipeptide transport via ABC system (ala-leu) | H2O [cytosol] + ATP [cytosol] + Ala-Leu [extracellular] => ADP [cytosol] + Phosphate [cytosol] + H+ [cytosol] + Ala-Leu [cytosol] | several | 3.6.3.23, 3.A.1.5.- | peg.2474 and peg.2475 | -
rxn05181: Betaine-ABC transport | H2O [cytosol] + ATP [cytosol] + BET [extracellular] => ADP [cytosol] + Phosphate [cytosol] + H+ [cytosol] + BET [cytosol] | several | 3.A.1.12.- | peg.1754 and peg.1755 | -
rxn05616: magnesium transport in/out via permease (no H+) | Mg [extracellular] => Mg [cytosol] | several | 1.A.35.-.- | (peg.2395 and peg.900) or (peg.3246) | -
rxn02186: 2,3-Dihydroxy-3-methylbutanoate:NADP+ oxidoreductase (isomerizing) | NADPH + H+ + ALCTT <=> NADP + 2,3-Dihydroxy-isovalerate | cytosol | 1.1.1.86 | peg.403 | -
rxn12848: Gly-Cys ABC transporters | H2O [cytosol] + ATP [cytosol] + Gly-Cys [extracellular] => ADP [cytosol] + Phosphate [cytosol] + Gly-Cys [cytosol] | several | 3.A.1.5.- | peg.2474 and peg.2475 | -
rxn10125: NAD(P) transhydrogenase | NADH [cytosol] + NADP [cytosol] + 2 H+ [extracellular] <=> NAD [cytosol] + NADPH [cytosol] + 2 H+ [cytosol] | several | 1.6.1.1 | peg.3068 and peg.3069 | -
rxn09692: choline transport via proton symport | H+ [extracellular] + Choline [extracellular] => H+ [cytosol] + Choline [cytosol] | several | - | peg.1746 | -
rxn05557: iron (III) dicitrate transport via ABC system | H2O [cytosol] + ATP [cytosol] + 2 Citrate [extracellular] + fe3 [extracellular] => ADP [cytosol] + Phosphate [cytosol] + H+ [cytosol] + 2 Citrate [cytosol] + fe3 [cytosol] | several | - | peg.3669 | -
rxn00056: Fe(II):oxygen oxidoreductase | O2 + 4 H+ + 4 Fe2+ <=> 2 H2O + 4 fe3 | cytosol | 1.16.3.1 | peg.1777 | -
rxn05161: L-Leucine-ABC transport | H2O [cytosol] + ATP [cytosol] + L-Leucine [extracellular] => ADP [cytosol] + Phosphate [cytosol] + H+ [cytosol] + L-Leucine [cytosol] | several | 3.6.3.22 | peg.1770 and peg.1771 | -
rxn05201: Hypoxanthine ion-coupled transport | H+ [extracellular] + HYXN [extracellular] <=> H+ [cytosol] + HYXN [cytosol] | several | - | (peg.2928) or (peg.919) | -
rxn03483: 2',3'-Cyclic GMP 3'-nucleotidohydrolase | H2O + 2',3'-Cyclic GMP => Gp | cytosol | 3.1.4.16 | peg.2253 | -
rxn05229: NCAIR synthetase and NCAIR mutase | ATP + H2CO3 + AIR => ADP + Phosphate + H+ + 5'-Phosphoribosyl-4-carboxy-5-aminoimidazole | cytosol | - | peg.1025 and peg.1026 | -
rxn10042: ATP synthase (four protons for one ATP) | ADP [cytosol] + Phosphate [cytosol] + 4 H+ [extracellular] <=> H2O [cytosol] + ATP [cytosol] + 3 H+ [cytosol] | several | 3.6.3.14 | (peg.2929) or (peg.2932 and peg.2933 and peg.2935 and peg.2936) or (peg.3854 and peg.3855 and peg.3856 and peg.3857 and peg.3858 and peg.3859 and peg.3860 and peg.3861) | -
rxn05187: Vitamin ABC transport | H2O [cytosol] + ATP [cytosol] + Vitamin B12 [extracellular] => ADP [cytosol] + Phosphate [cytosol] + H+ [cytosol] + Vitamin B12 [cytosol] | several | - | peg.832 and peg.853 | -
rxn02853: Imidazole acetaldehyde:NAD+ oxidoreductase | H2O + NAD + Imidazole acetaldehyde <=> NADH + 2 H+ + 4-Imidazoleacetate | cytosol | 1.2.1.3 | (peg.841) or (peg.894) | -
rxn05307: SERt2 | L-Serine [extracellular] + H+ [extracellular] <=> L-Serine [cytosol] + H+ [cytosol] | several | 2.A.42.-.- | (peg.2059) or (peg.653) | -
rxn05126 | H2O + NAD + gamma-glutamyl-gamma-butyraldehyde <=> NADH + 2 H+ + gamma-Glutamyl-GABA | cytosol | 1.2.1.- | peg.2901 | -
rxn05127: gamma-glutamyl-gamma aminobutyric acid dehydrogenase | H2O + NADP + gamma-glutamyl-gamma-butyraldehyde <=> NADPH + 2 H+ + gamma-Glutamyl-GABA | cytosol | 1.2.1.- | peg.2901 | -
rxn03991: nitric oxide, NADPH2:oxygen oxidoreductase | NADPH + 2 O2 + 2 NO <=> NADP + H+ + 2 Nitrate | cytosol | 1.14.12.17 | peg.3524 | -
rxn03990: nitric oxide, NAD(P)H2:oxygen oxidoreductase | NADH + 2 O2 + 2 NO <=> NAD + H+ + 2 Nitrate | cytosol | 1.14.12.17 | peg.3524 | -
rxn05627: nitrate transport in via proton symport | H+ [extracellular] + Nitrate [extracellular] <=> H+ [cytosol] + Nitrate [cytosol] | several | - | peg.1463 | -
rxn00574 | 2 H+ + Nitrate => H2O + Nitrite | cytosol | - | none (spontaneous) | -
rxn05316: INSt2r | H+ [extracellular] + Inosine [extracellular] <=> H+ [cytosol] + Inosine [cytosol] | several | - | peg.952 | -
rxn05145: Orthophosphate-ABC transport | H2O [cytosol] + ATP [cytosol] + Phosphate [extracellular] <=> ADP [cytosol] + 2 Phosphate [cytosol] + H+ [cytosol] | several | 3.6.3.27, 3.A.1.7.-, 7.3.2.1 | peg.1307 and peg.1308 and peg.1309 and peg.2654 | -
rxn05555: iron (II) transport via ABC system | H2O [cytosol] + ATP [cytosol] + Fe2+ [extracellular] => ADP [cytosol] + Phosphate [cytosol] + H+ [cytosol] + Fe2+ [cytosol] | several | - | peg.2510 | -
rxn03241: (S)-3-Hydroxytetradecanoyl-CoA hydro-lyase | (S)-3-Hydroxytetradecanoyl-CoA <=> H2O + (2E)-Tetradecenoyl-CoA | cytosol | 4.2.1.17 | (peg.13) or (peg.2566) or (peg.3203) or (peg.3345) | -
rxn00212: UDPglucose pyrophosphohydrolase | H2O + UDP-glucose => Glucose-1-phosphate + UMP | cytosol | 3.6.1.8 | peg.2229 | -
rxn05740: cpd00155 phosphorylase | Phosphate + H+ + Glycogen <=> Glucose-1-phosphate + glycogen(n-1) | cytosol | 2.4.1.1 | peg.2094 | -
rxn08615: glycogen synthase (ADPGlc) | ADPglucose + glycogen(n-1) <=> ADP + Glycogen | cytosol | 2.4.1.21 | peg.2092 | -
rxn05413: 4-methyl-pentanoyl-ACP:malonyl-[acyl-carrier-protein] C-acyltransferase (decarboxylating) | H+ + Malonyl-acyl-carrierprotein- + 4-methyl-pentanoyl-ACP => CO2 + ACP + 6-methyl-3-oxo-heptanoyl-ACP | cytosol | 2.3.1.0 | peg.1449 and peg.1453 | -
rxn05414: 6-methyl-3-oxo-heptanoyl-ACP:NADP+ oxidoreductase | NADPH + H+ + 6-methyl-3-oxo-heptanoyl-ACP <=> NADP + 6-methyl-3-hydroxy-heptanoyl-ACP | cytosol | 1.1.1.0 | peg.1451 | -
rxn05415: 6-methyl-3-hydroxy-heptanoyl-ACP hydro-lyase | 6-methyl-3-hydroxy-heptanoyl-ACP <=> H2O + 6-methyl-trans-hept-2-enoyl-ACP | cytosol | 4.2.1.0 | peg.1230 | -
rxn12851: Gly-Try ABC transporters | H2O [cytosol] + ATP [cytosol] + Gly-Tyr [extracellular] => ADP [cytosol] + Phosphate [cytosol] + Gly-Tyr [cytosol] | several | 3.A.1.5.- | peg.2474 and peg.2475 | -
rxn05153: Sulfate-ABC transport | H2O [cytosol] + ATP [cytosol] + Sulfate [extracellular] => ADP [cytosol] + Phosphate [cytosol] + Sulfate [cytosol] + H+ [cytosol] | several | 3.6.3.25 | peg.2369 | -
rxn05651: sulfate transport in via proton symport | Sulfate [extracellular] + H+ [extracellular] <=> Sulfate [cytosol] + H+ [cytosol] | several | 2.A.53.-.- | peg.749 | -
rxn09240: Sulfate adenyltransferase | H2O + ATP + GTP + Sulfate <=> Phosphate + PPi + GDP + APS | cytosol | 2.7.7.4 | peg.3059 and peg.3060 | -
rxn05198: Cytidine ion-coupled transport | H+ [extracellular] + Cytidine [extracellular] <=> H+ [cytosol] + Cytidine [cytosol] | several | - | peg.952 | -
rxn00369: GTP:cytidine 5'-phosphotransferase | GTP + Cytidine <=> GDP + CMP | cytosol | 2.7.1.48 | peg.2171 | -
rxn00368: UTP:cytidine 5'-phosphotransferase | UTP + Cytidine <=> UDP + CMP | cytosol | 2.7.1.48 | peg.2171 | -
rxn00365: ATP:cytidine 5'-phosphotransferase | ATP + Cytidine <=> ADP + CMP | cytosol | 2.7.1.48 | peg.2171 | -
rxn05305: LYSt3r | L-Lysine [cytosol] + H+ [extracellular] <=> L-Lysine [extracellular] + H+ [cytosol] | several | - | (peg.1304) or (peg.1425) or (peg.2246) | -
rxn05247: FACOAL140(ISO) | ATP + CoA + H+ + fa1 => PPi + AMP + fa1coa | cytosol | 6.2.1.3 | (peg.1317) or (peg.1551) or (peg.1667) or (peg.1769) or (peg.1991) or (peg.2408) or (peg.2974) or (peg.345) or (peg.3789) | -
rxn09688: deoxyguanosine transport in via proton symport | H+ [extracellular] + Deoxyguanosine [extracellular] <=> H+ [cytosol] + Deoxyguanosine [cytosol] | several | - | peg.952 | -
rxn08975: NADH dehydrogenase (ubiquinone-8 ) | NADH + H+ + Ubiquinone-8 => NAD + Ubiquinol-8 | cytosol | 1.6.5.3 | (peg.2764) or (peg.3283) or (peg.560) | -
rxn05534: Dipeptide transport via ABC system (gly-glu) | H2O [cytosol] + ATP [cytosol] + gly-glu-L [extracellular] => ADP [cytosol] + Phosphate [cytosol] + H+ [cytosol] + gly-glu-L [cytosol] | several | - | peg.2474 and peg.2475 | -
rxn05175: Spermidine-ABC transport | H2O [cytosol] + ATP [cytosol] + Spermidine [extracellular] => ADP [cytosol] + Phosphate [cytosol] + H+ [cytosol] + Spermidine [cytosol] | several | 3.6.3.31 | peg.2887 and peg.2888 and peg.2889 and peg.2890 | -
rxn05559: formate transport in via proton symport | Formate [extracellular] + H+ [extracellular] <=> Formate [cytosol] + H+ [cytosol] | several | - | peg.2375 | -
rxn00371: Formate:NAD+ oxidoreductase | NAD + Formate => NADH + CO2 | cytosol | 1.2.1.2 | (peg.52) or (peg.710 and peg.711) | -
rxn00992: (R)-3-Hydroxybutanoate:NAD+ oxidoreductase | NAD + (R)-3-Hydroxybutanoate <=> NADH + H+ + Acetoacetate | cytosol | 1.1.1.30 | peg.3037 | -
rxn00988: Acetoacetate:CoA ligase (AMP-forming) | ATP + CoA + H+ + Acetoacetate => PPi + AMP + Acetoacetyl-CoA | cytosol | 6.2.1.16 | peg.2616 | -
rxn05619: molybdate transport via ABC system | H2O [cytosol] + ATP [cytosol] + Molybdate [extracellular] => ADP [cytosol] + Phosphate [cytosol] + H+ [cytosol] + Molybdate [cytosol] | several | 3.6.3.29, 3.A.1.8.- | peg.87 and peg.88 and peg.89 | -
rxn00205: Glutathione:hydrogen-peroxide oxidoreductase | H2O2 + 2 GSH => 2 H2O + Oxidized glutathione | cytosol | 1.11.1.9 | peg.2739 | -
rxn00086: glutathione:NADP+ oxidoreductase | NADP + 2 GSH <=> NADPH + H+ + Oxidized glutathione | cytosol | 1.8.1.7 | peg.3695 | -
rxn03239: (S)-3-Hydroxyhexadecanoyl-CoA:NAD+ oxidoreductase | NAD + (S)-3-Hydroxyhexadecanoyl-CoA <=> NADH + H+ + 3-Oxopalmitoyl-CoA | cytosol | 1.1.1.35 | (peg.1292 and peg.13) or (peg.1292 and peg.2566) | -
rxn05199: Uridine ion-coupled transport | H+ [extracellular] + Uridine [extracellular] <=> H+ [cytosol] + Uridine [cytosol] | several | - | peg.952 | -
rxn05596: potassium transport out via proton antiport | H+ [extracellular] + K+ [cytosol] <=> H+ [cytosol] + K+ [extracellular] | several | 2.A.37.-.- | (peg.16) or (peg.20 and peg.21) | -
rxn11268: phosphate ABC transporter permease protein | PPi [cytosol] + H+ [cytosol] => PPi [extracellular] + H+ [extracellular] | several | - | peg.1308 | -